A KEGG organism pathway
Organism: Polaribacter sp. ALD11 (Prokaryotes > Bacteria > Bacteroidota > Polaribacter)
The steps and any description are KEGG's general ones. This genome's genes are matched to them by orthology.
Only part of this genome's gene assignments is listed here.

[Reactions]
- L-Glutamate => L-Glutamyl 5-phosphate. ATP + L-Glutamate <=> ADP + L-Glutamyl 5-phosphate (R00239, EC 2.7.2.11). Catalysed by glutamate 5-kinase: proB (CW731_01010).
- L-Glutamyl 5-phosphate => L-Glutamate 5-semialdehyde. L-Glutamate 5-semialdehyde + Orthophosphate + NADP+ <=> L-Glutamyl 5-phosphate + NADPH + H+ (R03313, EC 1.2.1.41). Catalysed by glutamate-5-semialdehyde dehydrogenase: CW731_01005.

The pathway described above: Carbapenem biosynthesis - Polaribacter sp. ALD11
KEGG pathway poa00332
Class: Metabolism > Biosynthesis of other secondary metabolites
